Mada106 (Talon-Jost/SynCom): cis-genanyl-CoA degradation
Organism: an organism or community that the file does not name
5 reactions and 4 genes.

1. 3-hydroxy-3-(4-methylpent-3-en-1-yl)glutaryl-CoA acetate-lyase (7-methyl-3-oxooct-6-enoyl-CoA-forming), EC 4.1.3.4
   3-Hydroxy-3-(4-methylpent-3-en-1-yl)glutaryl-CoA <=> Acetate + 7-Methyl-3-oxo-6-octenoyl-CoA  (cytosol)
   Genes: gnl_DSMZ_unitig_0_quiver_consensus_363407_364297

2. Acetate:CoA ligase (AMP-forming), EC 6.2.1.1
   ATP + CoA + Acetate => PPi + H+ + AMP + Acetyl-CoA  (cytosol)
   Genes: gnl_DSMZ_unitig_0_quiver_consensus_2694344_2696239

3. ATP:acetate adenylyltransferase, EC 6.2.1.1
   ATP + Acetate => PPi + Acetyl adenylate  (cytosol)
   Genes: gnl_DSMZ_unitig_0_quiver_consensus_2694344_2696239

4. acetyl adenylate:CoA acetyltransferase, EC 6.2.1.1
   CoA + Acetyl adenylate => H+ + AMP + Acetyl-CoA  (cytosol)
   Genes: gnl_DSMZ_unitig_0_quiver_consensus_2694344_2696239

5. geranoyl-CoA:carbon-dioxide ligase (ADP-forming), EC 6.4.1.5
   ATP + H2CO3 + Geranoyl-CoA <=> Phosphate + H+ + ADP + Isohexenyl-glutaconyl-CoA  (cytosol)
   Genes: gnl_DSMZ_unitig_0_quiver_consensus_2312037_2313608 or gnl_DSMZ_unitig_0_quiver_consensus_2327750_2326266

Genes: gnl_DSMZ_unitig_0_quiver_consensus_2694344_2696239, gnl_DSMZ_unitig_0_quiver_consensus_363407_364297, gnl_DSMZ_unitig_0_quiver_consensus_2312037_2313608, gnl_DSMZ_unitig_0_quiver_consensus_2327750_2326266